Nicotinate and nicotinamide metabolism in an organism or community that the file does not name
Subsystem of Capnocytophaga_2 (cgj-tang/MAMBO_MCMC_run), a genome-scale metabolic model of an organism or community that the file does not name. It holds 10 reactions and 10 genes.
The model file names no subsystems; reactions are grouped by the subsystem or pathway that their identifiers have in BiGG, VMH, KEGG or MetaCyc, so a group may be only a fragment of its pathway.

1. ATP:nicotinamide-nucleotide adenylyltransferase, EC 2.7.7.1, 2.7.7.18
   ATP + Nicotinate ribonucleotide ⇌ PPi + Deamido-NAD  (cytosol_0)
   Genes: kb|g.2244.peg.747

2. Deamino-NAD+:ammonia ligase (AMP-forming), EC 6.3.1.5, 6.3.5.1
   ATP + NH3 + Deamido-NAD → NAD + PPi + AMP  (cytosol_0)
   Genes: kb|g.2244.peg.1772

3. Nicotinate D-ribonucleotide phosphohydrolase, EC 3.1.3.5
   H2O + Nicotinate ribonucleotide ⇌ Phosphate + H+ + Nicotinate D-ribonucleoside  (cytosol_0)
   Genes: (kb|g.2244.peg.1474) or (kb|g.2244.peg.1353)

4. Nicotinate D-ribonucleoside:orthophosphate ribosyltransferase, EC 2.4.2.1
   Phosphate + Nicotinate D-ribonucleoside ⇌ Niacin + Ribose 1-phosphate  (cytosol_0)
   Genes: (kb|g.2244.peg.2409) or (kb|g.2244.peg.2145)

5. Nicotinate D-ribonucleotide:pyrophosphate phosphoribosyltransferase, EC 2.4.2.11
   PPi + Nicotinate ribonucleotide ⇌ H+ + PRPP + Niacin  (cytosol_0)
   Genes: kb|g.2244.peg.793

6. N-Ribosylnicotinamide:orthophosphate ribosyltransferase, EC 2.4.2.1
   Phosphate + N-Ribosylnicotinamide ⇌ Nicotinamide + Ribose 1-phosphate  (cytosol_0)
   Genes: (kb|g.2244.peg.2409) or (kb|g.2244.peg.2145)

7. Nicotinamide amidohydrolase, EC 3.5.1.19, 3.5.1.4
   H2O + Nicotinamide → NH3 + Niacin  (cytosol_0)
   Genes: kb|g.2244.peg.897

8. ATP:NAD+ 2'-phosphotransferase, EC 2.7.1.23
   ATP + NAD ⇌ NADP + ADP  (cytosol_0)
   Genes: kb|g.2244.peg.1391

9. Nicotinamide ribonucleotide phosphohydrolase, EC 3.1.3.5
   H2O + Nicotinamide ribonucleotide → Phosphate + H+ + N-Ribosylnicotinamide  (cytosol_0)
   Genes: (kb|g.2244.peg.1474) or (kb|g.2244.peg.1353)

10. ATP:N-ribosylnicotinamide 5'-phosphotransferase, EC 2.7.1.22
   ATP + N-Ribosylnicotinamide ⇌ ADP + Nicotinamide ribonucleotide  (cytosol_0)
   Genes: kb|g.2244.peg.878

Genes: kb|g.2244.peg.747, kb|g.2244.peg.897, kb|g.2244.peg.1772, kb|g.2244.peg.1474, kb|g.2244.peg.1353, kb|g.2244.peg.2409, kb|g.2244.peg.2145, kb|g.2244.peg.793, kb|g.2244.peg.878, kb|g.2244.peg.1391